One subsystem of KBase model GCF_000046705.1, a genome-scale metabolic model of Bartonella henselae str. Houston-1: 25 reactions and 20 genes.
The model file names no subsystems; reactions are grouped by the subsystem or pathway that their identifiers have in BiGG, VMH, KEGG or MetaCyc, so a group may be only a fragment of its pathway.

1. L-methionine R-oxide transport via ABC system
   H2O [cytosol] + ATP [cytosol] + L-methionine R-oxide [extracellular space] => ADP [cytosol] + Phosphate [cytosol] + H+ [cytosol] + L-methionine R-oxide [cytosol]
   Genes: BH_RS06275 and BH_RS06285

2. glycine transport in/out via proton symport, EC 2.A.3.1.-
   Glycine [extracellular space] + H+ [extracellular space] <=> Glycine [cytosol] + H+ [cytosol]
   Genes: BH_RS05285

3. salicin transport via PEP:Pyr PTS
   Phosphoenolpyruvate [cytosol] + Salicin [extracellular space] <=> Pyruvate [cytosol] + Salicin-6P [cytosol]
   Genes: BH_RS00685

4. Ammonia transport via diffusion
   NH3 [extracellular space] <=> NH3 [cytosol]
   Genes: BH_RS07070

5. cytochrome oxidase bo3 (ubiquinol-8: 2.5 protons)
   0.5 O2 [cytosol] + 2.5 H+ [cytosol] + Ubiquinol-8 [cytosol] => H2O [cytosol] + 2.5 H+ [extracellular space] + Ubiquinone-8 [cytosol]
   Genes: BH_RS00590 or BH_RS00600 or BH_RS00605 or BH_RS00595 or BH_RS07955

6. D-serine transport via proton symport, EC 2.A.3.1.-
   H+ [extracellular space] + D-Serine [extracellular space] <=> H+ [cytosol] + D-Serine [cytosol]
   Genes: BH_RS05285

7. SERt2, EC 2.A.42.-.-
   L-Serine [extracellular space] + H+ [extracellular space] <=> L-Serine [cytosol] + H+ [cytosol]
   Genes: BH_RS05285

8. D-alanine transport via proton symport, EC 2.A.3.1.-
   H+ [extracellular space] + D-Alanine [extracellular space] <=> H+ [cytosol] + D-Alanine [cytosol]
   Genes: BH_RS05285 or BH_RS05285

9. Mg2+-importing ATPase, EC 3.6.3.2, 7.2.2.m
   H2O [cytosol] + ATP [cytosol] + Mg [extracellular space] => ADP [cytosol] + Phosphate [cytosol] + H+ [cytosol] + Mg [cytosol]

10. L-tryptophan transport in via proton symport, EC 2.A.3.1.-
   L-Tryptophan [extracellular space] + H+ [extracellular space] <=> L-Tryptophan [cytosol] + H+ [cytosol]
   Genes: BH_RS01365

11. Proton sodium antiport
   H+ [cytosol] + Na+ [extracellular space] <=> H+ [extracellular space] + Na+ [cytosol]
   Genes: BH_RS01975

12. L-methionine S-oxide transport via ABC system
   H2O [cytosol] + ATP [cytosol] + L-Methionine S-oxide [extracellular space] => ADP [cytosol] + Phosphate [cytosol] + H+ [cytosol] + L-Methionine S-oxide [cytosol]
   Genes: BH_RS06275 and BH_RS06285

13. Transport of a-ketoglutarate, extracellular, EC 2.A.1.6.-
   2-Oxoglutarate [extracellular space] + H+ [extracellular space] <=> 2-Oxoglutarate [cytosol] + H+ [cytosol]
   Genes: BH_RS05345 and BH_RS05350 and BH_RS05340

14. TYRt6, EC 2.A.3.1.-
   H+ [extracellular space] + L-Tyrosine [extracellular space] <=> H+ [cytosol] + L-Tyrosine [cytosol]
   Genes: BH_RS01365

15. Biotin ABC transporter
   H2O [cytosol] + ATP [cytosol] + BIOT [extracellular space] => ADP [cytosol] + Phosphate [cytosol] + H+ [cytosol] + BIOT [cytosol]
   Genes: BH_RS01380

16. ABC-type manganese permease complex, EC 3.6.3.35, 3.A.1.15.-, 7.2.2.c
   H2O [cytosol] + ATP [cytosol] + Mn2+ [extracellular space] => ADP [cytosol] + Phosphate [cytosol] + Mn2+ [cytosol] + H+ [cytosol]
   Genes: BH_RS00430 and BH_RS00415 and BH_RS00420 and BH_RS00425

17. O2 transport via diffusion
   O2 [extracellular space] <=> O2 [cytosol]

18. PHEt6, EC 2.A.3.1.-
   L-Phenylalanine [extracellular space] + H+ [extracellular space] <=> L-Phenylalanine [cytosol] + H+ [cytosol]
   Genes: BH_RS01365

19. CO2 transporter via diffusion
   CO2 [extracellular space] <=> CO2 [cytosol]

20. Glycoaldehydye reversible transport
   Glycolaldehyde [cytosol] => Glycolaldehyde [extracellular space]

21. transport of 4-hydroxybenzyl alcohol [extraorganism-cytosol](passive)
   4-Hydroxy-benzylalcohol [cytosol] => 4-Hydroxy-benzylalcohol [extracellular space]

22. sulfate transport in via proton symport, EC 2.A.53.-.-
   Sulfate [extracellular space] + H+ [extracellular space] => Sulfate [cytosol] + H+ [cytosol]

23. Copper transport via ABC system
   H2O [cytosol] + ATP [cytosol] + Cu2+ [extracellular space] => ADP [cytosol] + Phosphate [cytosol] + Cu2+ [cytosol] + H+ [cytosol]

24. cobalt transport in/out via permease (no H+)
   Co2+ [extracellular space] => Co2+ [cytosol]

25. chlorideion transport out via diffusion
   Cl- [extracellular space] => Cl- [cytosol]

Subsystem: Transport